# Biosynthesis of secondary metabolites - Nostoc linckia
KEGG pathway nlk01110
Organism: Nostoc linckia (Prokaryotes > Bacteria > Cyanobacteriota > Nostoc)
Projected from a reference pathway through KEGG orthologs, so not all of it need apply to this organism.
Only part of this genome's gene assignments is listed here.
Class: Pathway map

## Glyoxylate cycle (module M00012, partly present)
1. Acetyl-CoA + Oxaloacetate <=> Citrate. Citrate + CoA <=> Acetyl-CoA + H2O + Oxaloacetate (R00351, EC 2.3.3.5). Catalysed by 2-methylcitrate synthase: NIES25_40110.
2. Citrate <=> cis-Aconitate. Citrate <=> cis-Aconitate + H2O (R01325, EC 4.2.1.3). Catalysed by aconitate hydratase 2 / 2-methylisocitrate dehydratase: NIES25_63400.
3. cis-Aconitate <=> Isocitrate. Isocitrate <=> cis-Aconitate + H2O (R01900, EC 4.2.1.3). Catalysed by aconitate hydratase 2 / 2-methylisocitrate dehydratase: NIES25_63400.
4. Isocitrate <=> Glyoxylate. Reaction R00479.
5. Acetyl-CoA + Glyoxylate => (S)-Malate. Reaction R00472 or R00473 then R10612.
6. (S)-Malate <=> Oxaloacetate. (S)-Malate + NAD+ <=> Oxaloacetate + NADH + H+ (R00342, EC 1.1.1.37). Catalysed by malate dehydrogenase: NIES25_26350.

## Further reactions
  2-Methyl-6-phytylquinol <=> 2,3-Dimethyl-5-phytylquinol. 2-Methyl-6-phytylquinol + S-Adenosyl-L-methionine <=> 2,3-Dimethyl-5-phytylquinol + S-Adenosyl-L-homocysteine (R07501, EC 2.1.1.295). Catalysed by MPBQ/MSBQ methyltransferase: NIES25_00720.
  6-Geranylgeranyl-2-methylbenzene-1,4-diol <=> 6-Geranylgeranyl-2,3-dimethylbenzene-1,4-diol. S-Adenosyl-L-methionine + 6-Geranylgeranyl-2-methylbenzene-1,4-diol <=> S-Adenosyl-L-homocysteine + 6-Geranylgeranyl-2,3-dimethylbenzene-1,4-diol (R10710, EC 2.1.1.295). Catalysed by MPBQ/MSBQ methyltransferase: NIES25_00720.
  2-Succinylbenzoate <=> 2-Succinylbenzoyl-CoA. ATP + 2-Succinylbenzoate + CoA <=> AMP + Diphosphate + 2-Succinylbenzoyl-CoA (R04030, EC 6.2.1.26). Catalysed by o-succinylbenzoate---CoA ligase: NIES25_29240.
  Pyruvate <=> (S)-2-Acetolactate. (S)-2-Acetolactate + CO2 <=> 2 Pyruvate (R00226, EC 2.2.1.6). Catalysed by acetolactate synthase I/II/III large subunit: NIES25_01150; acetolactate synthase I/III small subunit: NIES25_12410.
  (R)-2,3-Dihydroxy-3-methylbutanoate <=> 3-Methyl-2-oxobutanoic acid. (R)-2,3-Dihydroxy-3-methylbutanoate <=> 3-Methyl-2-oxobutanoic acid + H2O (R04441, EC 4.2.1.9). Catalysed by dihydroxy-acid dehydratase: NIES25_09150.
  2-Oxobutanoate <=> (S)-2-Aceto-2-hydroxybutanoate. Pyruvate + 2-Oxobutanoate <=> (S)-2-Aceto-2-hydroxybutanoate + CO2 (R08648, EC 2.2.1.6). Catalysed by acetolactate synthase I/II/III large subunit: NIES25_01150; acetolactate synthase I/III small subunit: NIES25_12410.
  (R)-2,3-Dihydroxy-3-methylpentanoate <=> (S)-3-Methyl-2-oxopentanoic acid. (R)-2,3-Dihydroxy-3-methylpentanoate <=> (S)-3-Methyl-2-oxopentanoic acid + H2O (R05070, EC 4.2.1.9). Catalysed by dihydroxy-acid dehydratase: NIES25_09150.
  1-(5-Phospho-D-ribosyl)-ATP <=> Phosphoribosyl-AMP. 1-(5-Phospho-D-ribosyl)-ATP + H2O <=> Phosphoribosyl-AMP + Diphosphate (R04035, EC 3.6.1.31). Catalysed by phosphoribosyl-AMP cyclohydrolase / phosphoribosyl-ATP pyrophosphohydrolase: NIES25_53630.
  Phosphoribosyl-AMP <=> 5-(5-Phospho-D-ribosylaminoformimino)-1-(5-phosphoribosyl)-imidazole-4-carboxamide. Phosphoribosyl-AMP + H2O <=> 5-(5-Phospho-D-ribosylaminoformimino)-1-(5-phosphoribosyl)-imidazole-4-carboxamide (R04037, EC 3.5.4.19). Catalysed by phosphoribosyl-AMP cyclohydrolase / phosphoribosyl-ATP pyrophosphohydrolase: NIES25_53630.
  Glycolate + Oxygen <=> Glyoxylate + Hydrogen peroxide (R00475, EC 1.1.3.15). Catalysed by glycolate dehydrogenase iron-sulfur subunit: NIES25_29530.
  Hydrogen peroxide <=> Oxygen. 2 Hydrogen peroxide <=> Oxygen + 2 H2O (R00009, EC 1.11.1.6). Catalysed by catalase: NIES25_20050.
  Glyoxylate + L-Glutamate <=> 2-Oxoglutarate + Glycine. Glycine + 2-Oxoglutarate <=> Glyoxylate + L-Glutamate (R00372, EC 2.6.1.44). Catalysed by alanine-glyoxylate transaminase / serine-glyoxylate transaminase / serine-pyruvate transaminase: NIES25_04350.
  L-Serine + Glyoxylate <=> Hydroxypyruvate + Glycine (R00588, EC 2.6.1.45). Catalysed by alanine-glyoxylate transaminase / serine-glyoxylate transaminase / serine-pyruvate transaminase: NIES25_04350.
  Glycine <=> Ammonia. Glycine + Tetrahydrofolate + NAD+ <=> 5,10-Methylenetetrahydrofolate + Ammonia + CO2 + NADH + H+ (R01221, EC 1.4.1.27). Catalysed by dihydrolipoyl dehydrogenase: NIES25_53380.
  L-Proline <=> L-Prolyl-[pcp]. L-Proline + Peptidyl-carrier protein + ATP <=> L-Prolyl-[pcp] + AMP + Diphosphate (R06746, EC 6.2.1.53). Catalysed by L-proline---[L-prolyl-carrier protein] ligase: NIES25_66890.
  D-Fructose 6-phosphate <=> D-Mannose 6-phosphate. D-Mannose 6-phosphate <=> D-Fructose 6-phosphate (R00772, EC 5.3.1.8). Catalysed by mannose-6-phosphate isomerase: NIES25_36580.
  D-Mannose 1-phosphate <=> GDP-mannose. GTP + D-Mannose 1-phosphate <=> Diphosphate + GDP-mannose (R00885, EC 2.7.7.13). Catalysed by mannose-1-phosphate guanylyltransferase: NIES25_23340.
  2-C-Methyl-D-erythritol 4-phosphate <=> 4-(Cytidine 5'-diphospho)-2-C-methyl-D-erythritol. 2-C-Methyl-D-erythritol 4-phosphate + CTP <=> 4-(Cytidine 5'-diphospho)-2-C-methyl-D-erythritol + Diphosphate (R05633, EC 2.7.7.60). Catalysed by 2-C-methyl-D-erythritol 4-phosphate cytidylyltransferase: NIES25_16770.
  Anthraniloyl-CoA <=> 2-Methylquinolin-4-ol. Anthraniloyl-CoA + 2 Malonyl-CoA <=> 2-Methylquinolin-4-ol + 3 CO2 + 3 CoA (R12049, EC 2.3.1.-). Catalysed by acyl carrier protein: NIES25_23040.
  Amylose <=> Starch (R02110, EC 2.4.1.18). Catalysed by 1,4-alpha-glucan branching enzyme: NIES25_19080.
  3-Methyl-2-oxobutanoic acid <=> 2-Dehydropantoate. 5,10-Methylenetetrahydrofolate + 3-Methyl-2-oxobutanoic acid + H2O <=> Tetrahydrofolate + 2-Dehydropantoate (R01226, EC 2.1.2.11). Catalysed by 3-methyl-2-oxobutanoate hydroxymethyltransferase: NIES25_39440.
  L-Aspartate <=> beta-Alanine. L-Aspartate <=> beta-Alanine + CO2 (R00489, EC 4.1.1.15). Catalysed by glutamate decarboxylase: NIES25_01670.
  O-Phospho-L-homoserine <=> L-Threonine. O-Phospho-L-homoserine + H2O <=> L-Threonine + Orthophosphate (R01466, EC 4.2.3.1). Catalysed by threonine synthase: NIES25_37490.
  3-Methyl-2-oxobutanoic acid + Acetyl-CoA <=> alpha-Isopropylmalate. alpha-Isopropylmalate + CoA <=> Acetyl-CoA + 3-Methyl-2-oxobutanoic acid + H2O (R01213, EC 2.3.3.13). Catalysed by 2-isopropylmalate synthase: leuI (NIES25_56220).
  O-Acetyl-L-serine + Hydrogen sulfide <=> L-Cysteine. O-Acetyl-L-serine + Hydrogen sulfide <=> L-Cysteine + Acetate (R00897, EC 2.5.1.47). Catalysed by cysteine synthase: NIES25_42440.
  2-Methyl-6-solanyl-1,4-benzoquinol <=> Plastoquinol-9. S-Adenosyl-L-methionine + 2-Methyl-6-solanyl-1,4-benzoquinol <=> S-Adenosyl-L-homocysteine + Plastoquinol-9 (R10709, EC 2.1.1.295). Catalysed by MPBQ/MSBQ methyltransferase: NIES25_00720.
  Acetyl-CoA <=> Malonyl-CoA. ATP + Acetyl-CoA + HCO3- <=> ADP + Orthophosphate + Malonyl-CoA (R00742, EC 6.4.1.2). Catalysed by acetyl-CoA carboxylase, biotin carboxylase subunit: NIES25_06200.
  Acetaldehyde <=> Acetate. Acetaldehyde + NAD+ + H2O <=> Acetate + NADH + H+ (R00710, EC 1.2.1.3). Catalysed by aldehyde dehydrogenase (NAD+): NIES25_21780.
  Acetate <=> Acetyl-CoA. ATP + Acetate + CoA <=> AMP + Diphosphate + Acetyl-CoA (R00235, EC 6.2.1.1). Catalysed by acetyl-CoA synthetase: NIES25_23200.
  Malonyl-CoA <=> Dodecanoyl-[acyl-carrier protein]. Malonyl-CoA + Acetyl-CoA <=> Dodecanoyl-[acyl-carrier protein] (R11671). Catalysed by 3-oxoacyl-[acyl-carrier protein] reductase: NIES25_37010.
  Pyruvate <=> Phosphoenolpyruvate. ATP + Pyruvate <=> ADP + Phosphoenolpyruvate (R00200, EC 2.7.1.40). Catalysed by pyruvate kinase: NIES25_13260.
  Pyruvate <=> Acetyl-CoA. Pyruvate + CoA + NAD+ <=> Acetyl-CoA + CO2 + NADH + H+ (R00209, EC 1.2.1.104). Catalysed by pyruvate dehydrogenase E1 component subunit alpha: NIES25_15180; pyruvate dehydrogenase E1 component subunit beta: NIES25_55260; dihydrolipoyl dehydrogenase: NIES25_53380; pyruvate dehydrogenase E2 component (dihydrolipoyllysine-residue acetyltransferase): NIES25_60920.
  Pyruvate <=> Acetyl-CoA. 2 Reduced ferredoxin + Acetyl-CoA + CO2 + 2 H+ <=> 2 Oxidized ferredoxin + Pyruvate + CoA (R01196, EC 1.2.7.1). Catalysed by pyruvate-ferredoxin/flavodoxin oxidoreductase: NIES25_57650.
  Geranylgeranyl diphosphate <=> all-trans-Nonaprenyl diphosphate. Geranylgeranyl diphosphate + 5 Isopentenyl diphosphate <=> all-trans-Nonaprenyl diphosphate + 5 Diphosphate (R09251, EC 2.5.1.85). Catalysed by all-trans-nonaprenyl-diphosphate synthase: NIES25_54920.
  L-Valine <=> 3-Methyl-2-oxobutanoic acid. L-Valine + Pyruvate <=> 3-Methyl-2-oxobutanoic acid + L-Alanine (R01215, EC 2.6.1.66). Catalysed by valine--pyruvate aminotransferase: NIES25_18670.
  2-Oxoglutarate <=> Succinyl-CoA. 2-Oxoglutarate + CoA + NAD+ <=> Succinyl-CoA + CO2 + NADH + H+ (R08549, EC 1.2.1.105). Catalysed by dihydrolipoyl dehydrogenase: NIES25_53380.
  L-Glutamate + L-Aspartate 4-semialdehyde <=> 2-Oxoglutarate + L-2,4-Diaminobutanoate (R06977, EC 2.6.1.76). Catalysed by diaminobutyrate-2-oxoglutarate transaminase: ectB (NIES25_01640).
  Heme <=> Heme O. Heme + H2O + trans,trans-Farnesyl diphosphate <=> Heme O + Diphosphate (R07411, EC 2.5.1.141). Catalysed by heme o synthase: NIES25_24100.
  Heme O <=> Heme A. Heme O + H2O + 2 Acceptor <=> Heme A + 2 Reduced acceptor (R07412, EC 1.17.99.9). Catalysed by heme a synthase: NIES25_24110.
  3-Phospho-D-glycerate <=> 3-Phosphonooxypyruvate. 3-Phospho-D-glycerate + NAD+ <=> 3-Phosphonooxypyruvate + NADH + H+ (R01513, EC 1.1.1.95). Catalysed by D-3-phosphoglycerate dehydrogenase / 2-oxoglutarate reductase: NIES25_38880.
  L-Cystathionine <=> L-Homocysteine. L-Cystathionine + H2O <=> L-Homocysteine + Ammonia + Pyruvate (R01286, EC 4.4.1.13). Catalysed by cysteine-S-conjugate beta-lyase: NIES25_29660.
  Ammonia <=> L-Glutamine. L-Glutamine + H2O <=> L-Glutamate + Ammonia (R00256, EC 3.5.1.2). Catalysed by phosphoribosylformylglycinamidine synthase subunit PurQ / glutaminase: NIES25_31140.
  Links D-Glyceraldehyde and D-Glycerate. D-Glyceraldehyde + NAD+ + H2O <=> D-Glycerate + NADH + H+ (R01752, EC 1.2.1.3). Catalysed by aldehyde dehydrogenase (NAD+): NIES25_21780.
  Phosphatidate <=> CDP-diacylglycerol. CDP-diacylglycerol + H2O <=> CMP + Phosphatidate (R01797, EC 3.6.1.26). Catalysed by CDP-diacylglycerol pyrophosphatase: cdh (NIES25_38140).
  1,2-Diacyl-sn-glycerol <=> Phosphatidate. ATP + 1,2-Diacyl-sn-glycerol <=> ADP + Phosphatidate (R02240, EC 2.7.1.107). Catalysed by diacylglycerol kinase (ATP): NIES25_36720.
  ADP <=> ATP. ATP + NDP <=> ADP + Nucleoside triphosphate (R00331, EC 2.7.4.6). Catalysed by nucleoside-diphosphate kinase: NIES25_23320.
  N-Acetyl-L-glutamate 5-semialdehyde <=> N-Acetyl-L-glutamate 5-phosphate. N-Acetyl-L-glutamate 5-semialdehyde + Orthophosphate + NADP+ <=> N-Acetyl-L-glutamate 5-phosphate + NADPH + H+ (R03443, EC 1.2.1.38). Catalysed by N-acetyl-gamma-glutamyl-phosphate reductase: NIES25_45090.
  D-Fructose 6-phosphate <=> D-Fructose 1,6-bisphosphate. ATP + D-Fructose 6-phosphate <=> ADP + D-Fructose 1,6-bisphosphate (R00756, EC 2.7.1.11). Catalysed by ATP-dependent phosphofructokinase / diphosphate-dependent phosphofructokinase: NIES25_05030.
  D-Ribose 5-phosphate <=> 5-Phospho-alpha-D-ribose 1-diphosphate. ATP + D-Ribose 5-phosphate <=> AMP + 5-Phospho-alpha-D-ribose 1-diphosphate (R01049, EC 2.7.6.1). Catalysed by ribose-phosphate pyrophosphokinase: NIES25_41560.
  D-Ribose 5-phosphate <=> D-Ribulose 5-phosphate (R01056, EC 5.3.1.6). Catalysed by ribose 5-phosphate isomerase B: NIES25_66040.
  D-Fructose 6-phosphate <=> D-Fructose 1,6-bisphosphate. Diphosphate + D-Fructose 6-phosphate <=> Orthophosphate + D-Fructose 1,6-bisphosphate (R00764, EC 2.7.1.90). Catalysed by ATP-dependent phosphofructokinase / diphosphate-dependent phosphofructokinase: NIES25_05030.
  2-Oxoadipate <=> Glutaryl-CoA. 2-Oxoadipate + CoA + NAD+ <=> Glutaryl-CoA + CO2 + NADH + H+ (R01933, EC 1.2.1.-). Catalysed by dihydrolipoyl dehydrogenase: NIES25_53380.
  Agmatine <=> Putrescine. Agmatine + H2O <=> Putrescine + Urea (R01157, EC 3.5.3.11). Catalysed by agmatinase: NIES25_47810.
  Isocitrate <=> Oxalosuccinate. Isocitrate + NADP+ <=> Oxalosuccinate + NADPH + H+ (R01899, EC 1.1.1.42). Catalysed by isocitrate dehydrogenase: NIES25_27150.
  Oxalosuccinate <=> 2-Oxoglutarate. Oxalosuccinate <=> 2-Oxoglutarate + CO2 (R00268, EC 1.1.1.42). Catalysed by isocitrate dehydrogenase: NIES25_27150.
  D-Glucose 1-phosphate <=> alpha-D-Glucose 6-phosphate (R00959, EC 5.4.2.2). Catalysed by phosphoglucomutase: NIES25_03530.
  D-Glucose 1-phosphate <=> D-Glucose 6-phosphate (R08639, EC 5.4.2.2). Catalysed by phosphoglucomutase: NIES25_03530.
  D-Glucose 6-phosphate <=> D-Glucose. ATP + D-Glucose <=> ADP + D-Glucose 6-phosphate (R00299, EC 2.7.1.2). Catalysed by glucokinase: NIES25_19790; glucokinase: NIES25_08080, NIES25_21370.
  Starch <=> D-Glucose 1-phosphate. Starch + Orthophosphate <=> Amylose + D-Glucose 1-phosphate (R02111, EC 2.4.1.1). Catalysed by glycogen phosphorylase: NIES25_18600, NIES25_55750; 4-alpha-glucanotransferase: NIES25_61580.
  Starch <=> Maltose + Dextrin. Starch <=> Dextrin + Maltose (R02112, EC 3.2.1.133). Catalysed by cyclomaltodextrinase / maltogenic alpha-amylase / neopullulanase: NIES25_53150.
  Maltodextrin <=> Maltose. Maltodextrin + H2O <=> Maltose (R11262, EC 3.2.1.133). Catalysed by cyclomaltodextrinase / maltogenic alpha-amylase / neopullulanase: NIES25_53150.
  Succinate <=> Succinyl-CoA. ATP + Succinate + CoA <=> ADP + Orthophosphate + Succinyl-CoA (R00405, EC 6.2.1.5). Catalysed by succinyl-CoA synthetase alpha subunit: NIES25_32970; succinyl-CoA synthetase beta subunit: NIES25_32980.
  Succinate <=> Fumarate. Quinone + Succinate <=> Hydroquinone + Fumarate (R02164, EC 1.3.5.1). Catalysed by succinate dehydrogenase flavoprotein subunit: NIES25_17350; succinate dehydrogenase iron-sulfur subunit: NIES25_06260; succinate dehydrogenase cytochrome b subunit: NIES25_23050.
  Geranyl diphosphate <=> all-trans-Nonaprenyl diphosphate. Geranyl diphosphate + 7 Isopentenyl diphosphate <=> all-trans-Nonaprenyl diphosphate + 7 Diphosphate (R09250, EC 2.5.1.84). Catalysed by all-trans-nonaprenyl-diphosphate synthase: NIES25_54920.
  Penicillin <=> Penicilloic acid. Penicillin + H2O <=> Penicilloic acid (R06363, EC 3.5.2.6). Catalysed by beta-lactamase class A: NIES25_43320, NIES25_59070.
  AMP <=> ADP. ATP + AMP <=> 2 ADP (R00127, EC 2.7.4.3). Catalysed by adenylate kinase: NIES25_28330, NIES25_41730.
  IMP <=> 1-(5'-Phosphoribosyl)-5-formamido-4-imidazolecarboxamide. IMP + H2O <=> 1-(5'-Phosphoribosyl)-5-formamido-4-imidazolecarboxamide (R01127, EC 3.5.4.10). Catalysed by phosphoribosylaminoimidazolecarboxamide formyltransferase / IMP cyclohydrolase: NIES25_36860.
  IMP <=> Xanthosine 5'-phosphate. IMP + NAD+ + H2O <=> Xanthosine 5'-phosphate + NADH + H+ (R01130, EC 1.1.1.205). Catalysed by IMP dehydrogenase: NIES25_30170.
  Xanthosine 5'-phosphate <=> Xanthosine. Xanthosine 5'-phosphate + H2O <=> Xanthosine + Orthophosphate (R02719, EC 3.1.3.5). Catalysed by 5'/3'-nucleotidase: NIES25_00880, NIES25_12780.
  L-Asparagine <=> L-Aspartate. L-Asparagine + H2O <=> L-Aspartate + Ammonia (R00485, EC 3.5.1.1). Catalysed by L-asparaginase / beta-aspartyl-peptidase: NIES25_13070, NIES25_45930.
  Sulfate <=> Adenylyl sulfate. ATP + Sulfate <=> Diphosphate + Adenylyl sulfate (R00529, EC 2.7.7.4). Catalysed by sulfate adenylyltransferase: NIES25_01810.
  L-Asparagine <=> L-Aspartate. ATP + L-Aspartate + L-Glutamine + H2O <=> AMP + Diphosphate + L-Asparagine + L-Glutamate (R00578, EC 6.3.5.4). Catalysed by asparagine synthase (glutamine-hydrolysing): NIES25_66600.
  Ethanol <=> Acetaldehyde. Ethanol + NADP+ <=> Acetaldehyde + NADPH + H+ (R00746, EC 1.1.1.2). Catalysed by alcohol dehydrogenase (NADP+): NIES25_56900.
  5-Phosphoribosylamine <=> 5-Phospho-alpha-D-ribose 1-diphosphate. 5-Phosphoribosylamine + Diphosphate + L-Glutamate <=> L-Glutamine + 5-Phospho-alpha-D-ribose 1-diphosphate + H2O (R01072, EC 2.4.2.14). Catalysed by amidophosphoribosyltransferase: NIES25_26750.
  beta-D-Glucose <=> beta-D-Glucose 6-phosphate. ATP + beta-D-Glucose <=> ADP + beta-D-Glucose 6-phosphate (R01600, EC 2.7.1.2). Catalysed by glucokinase: NIES25_19790; glucokinase: NIES25_08080, NIES25_21370.
  alpha-D-Glucose <=> alpha-D-Glucose 6-phosphate. ATP + alpha-D-Glucose <=> ADP + alpha-D-Glucose 6-phosphate (R01786, EC 2.7.1.2). Catalysed by glucokinase: NIES25_19790; glucokinase: NIES25_08080, NIES25_21370.
  5-Phosphoribosylamine <=> 5'-Phosphoribosylglycinamide. ATP + 5-Phosphoribosylamine + Glycine <=> ADP + Orthophosphate + 5'-Phosphoribosylglycinamide (R04144, EC 6.3.4.13). Catalysed by phosphoribosylamine---glycine ligase: NIES25_37390.
  5'-Phosphoribosylglycinamide <=> 5'-Phosphoribosyl-N-formylglycinamide. 10-Formyltetrahydrofolate + 5'-Phosphoribosylglycinamide <=> Tetrahydrofolate + 5'-Phosphoribosyl-N-formylglycinamide (R04325, EC 2.1.2.2). Catalysed by phosphoribosylglycinamide formyltransferase 1: NIES25_63490.
  5'-Phosphoribosyl-N-formylglycinamide <=> 2-(Formamido)-N1-(5'-phosphoribosyl)acetamidine. ATP + 5'-Phosphoribosyl-N-formylglycinamide + L-Glutamine + H2O <=> ADP + Orthophosphate + 2-(Formamido)-N1-(5'-phosphoribosyl)acetamidine + L-Glutamate (R04463, EC 6.3.5.3). Catalysed by phosphoribosylformylglycinamidine synthase subunit PurS: NIES25_31150; phosphoribosylformylglycinamidine synthase subunit PurQ / glutaminase: NIES25_31140; phosphoribosylformylglycinamidine synthase subunit PurL: NIES25_26760.
  2-(Formamido)-N1-(5'-phosphoribosyl)acetamidine <=> Aminoimidazole ribotide. ATP + 2-(Formamido)-N1-(5'-phosphoribosyl)acetamidine <=> ADP + Orthophosphate + Aminoimidazole ribotide (R04208, EC 6.3.3.1). Catalysed by phosphoribosylformylglycinamidine cyclo-ligase: NIES25_54250.
  Aminoimidazole ribotide <=> 5-Carboxyamino-1-(5-phospho-D-ribosyl)imidazole. ATP + Aminoimidazole ribotide + HCO3- <=> ADP + Orthophosphate + 5-Carboxyamino-1-(5-phospho-D-ribosyl)imidazole (R07404, EC 6.3.4.18). Catalysed by 5-(carboxyamino)imidazole ribonucleotide synthase: NIES25_19440.
  5-Carboxyamino-1-(5-phospho-D-ribosyl)imidazole <=> 1-(5-Phospho-D-ribosyl)-5-amino-4-imidazolecarboxylate (R07405, EC 5.4.99.18). Catalysed by 5-(carboxyamino)imidazole ribonucleotide mutase: NIES25_41430.
  1-(5-Phospho-D-ribosyl)-5-amino-4-imidazolecarboxylate <=> 1-(5'-Phosphoribosyl)-5-amino-4-(N-succinocarboxamide)-imidazole. ATP + 1-(5-Phospho-D-ribosyl)-5-amino-4-imidazolecarboxylate + L-Aspartate <=> ADP + Orthophosphate + 1-(5'-Phosphoribosyl)-5-amino-4-(N-succinocarboxamide)-imidazole (R04591, EC 6.3.2.6). Catalysed by phosphoribosylaminoimidazole-succinocarboxamide synthase: NIES25_34790.
  1-(5'-Phosphoribosyl)-5-amino-4-(N-succinocarboxamide)-imidazole <=> 1-(5'-Phosphoribosyl)-5-amino-4-imidazolecarboxamide. 1-(5'-Phosphoribosyl)-5-amino-4-(N-succinocarboxamide)-imidazole <=> Fumarate + 1-(5'-Phosphoribosyl)-5-amino-4-imidazolecarboxamide (R04559, EC 4.3.2.2). Catalysed by adenylosuccinate lyase: NIES25_66390.
  1-(5'-Phosphoribosyl)-5-amino-4-imidazolecarboxamide <=> 1-(5'-Phosphoribosyl)-5-formamido-4-imidazolecarboxamide. 10-Formyltetrahydrofolate + 1-(5'-Phosphoribosyl)-5-amino-4-imidazolecarboxamide <=> Tetrahydrofolate + 1-(5'-Phosphoribosyl)-5-formamido-4-imidazolecarboxamide (R04560, EC 2.1.2.3). Catalysed by phosphoribosylaminoimidazolecarboxamide formyltransferase / IMP cyclohydrolase: NIES25_36860.
  5'-Phosphoribosylglycinamide <=> 5'-Phosphoribosyl-N-formylglycinamide. Formate + ATP + 5'-Phosphoribosylglycinamide <=> ADP + Orthophosphate + 5'-Phosphoribosyl-N-formylglycinamide (R06974, EC 6.3.1.21). Catalysed by phosphoribosylglycinamide formyltransferase 2: NIES25_12090.
  UDP-glucose <=> D-Glucose 1-phosphate. UTP + D-Glucose 1-phosphate <=> Diphosphate + UDP-glucose (R00289, EC 2.7.7.9). Catalysed by UTP--glucose-1-phosphate uridylyltransferase: NIES25_32420.
  Sucrose 6'-phosphate <=> Sucrose. Sucrose 6'-phosphate + H2O <=> Sucrose + Orthophosphate (R00805, EC 3.1.3.24). Catalysed by sucrose-6-phosphatase: NIES25_46760.
  Sucrose <=> D-Fructose. Sucrose + H2O <=> D-Fructose + D-Glucose (R00801, EC 3.2.1.20). Catalysed by alpha-glucosidase: NIES25_03910, NIES25_66820.
  Enzyme N6-(dihydrolipoyl)lysine + NAD+ <=> Enzyme N6-(lipoyl)lysine + NADH + H+ (R07618, EC 1.8.1.4). Catalysed by dihydrolipoyl dehydrogenase: NIES25_53380.

## Other genes on the map
  nos (NIES25_47630): nitric-oxide synthase, bacterial [K00491; EC 1.14.14.47]
  NIES25_65230: fatty acid/phospholipid synthesis protein PlsX [K03621; EC 2.3.1.274]

## Modules complete in this genome
  Cysteine biosynthesis, serine => cysteine (M00021)
  C5 isoprenoid biosynthesis, non-mevalonate pathway (M00096)
  Trehalose biosynthesis, D-glucose-1P => trehalose (M00565)
  Leucine biosynthesis, 2-oxoisovalerate => 2-oxoisocaproate (M00432)
  Phylloquinone biosynthesis, chorismate (+ phytyl-PP) => phylloquinol (M00932)
